N-Glycan biosynthesis in an organism or community that the file does not name
Subsystem of rm_C_griseus (natJimenez/eukaryo_methods), a genome-scale metabolic model of an organism or community that the file does not name. It holds 11 reactions and 12 genes.
The model file names no subsystems; reactions are grouped by the subsystem or pathway that their identifiers have in BiGG, VMH, KEGG or MetaCyc, so a group may be only a fragment of its pathway.

- CTP + DOLICHOL → CDP + DOLICHOLP + H+ in the system. dolichol kinase (EC 2.7.1.108), encoded by EGW14161.1. Rhea 13134; KEGG R01018.
- DOLICHOLP + UDP-N-acetyl-alpha-D-glucosamine → CPD-190 + UMP in the system. UDP-N-acetylglucosaminemdashdolichyl-phosphate N-acetylglucosaminephosphotransferase (EC 2.7.8.15), encoded by EGV99104.1. Rhea 13289; KEGG R01007.
- DOLICHOLP + GDP-alpha-D-mannose → CPD-171 + GDP in the system. dolichyl-phosphate mannose synthase;dolichol phosphate mannose synthase;dolichyl-phosphate beta-D-mannosyltransferase (EC 2.4.1.83), encoded by EGV98090.1 or EGW05526.1 or EGW07671.1. Rhea 21185; KEGG R01009.
- CPD-171 + CPD-5164 → CPD-5165 + DOLICHOLP + H+ in the system. dolichyl-P-Man:Man5GlcNAc2-PP-dolichol alpha-1,3-mannosyltransferase (EC 2.4.1.258), encoded by EGV97792.1. Rhea 29530; KEGG R06258.
- CPD-171 + CPD-5165 → CPD-5166 + DOLICHOLP + H+ in the system. (mannosyl)6-(N-acetylglucosaminyl)2-diphosphodolichol:dolichyl beta-D-mannosyl phosphate mannosyl transferase (EC 2.4.1.259), encoded by EGW03810.1. Rhea 29534; KEGG R06259.
- CPD-171 + CPD-5166 → CPD-5167 + DOLICHOLP + H+ in the system. dolichyl-P-Man:Man7GlcNAc2-PP-dolichol alpha-1,6-mannosyltransferase (EC 2.4.1.260), encoded by EGW09352.1. Rhea 29538; KEGG R06260.
- CPD-171 + CPD-5167 → CPD-5168 + DOLICHOLP + H+ in the system. (mannosyl)8-(N-acetylglucosaminyl)2-diphosphodolichol:dolichyl beta-D-mannosyl phosphate mannosyl transferase (EC 2.4.1.261), encoded by EGW03810.1. Rhea 29542; KEGG R06261.
- UDP-alpha-D-glucose + DOLICHOLP → CPD-166 + UDP in the system. UDP-glucose:dolichyl-phosphate glucosyltransferase (EC 2.4.1.117), encoded by EGW02363.1. Rhea 15402; KEGG R01005.
- CPD-166 + CPD-5169 → CPD-5170 + DOLICHOLP + H+ in the system. (glucosyl)-(mannosyl)9-(N-acetylglucosaminyl)2-diphosphodolichol glucosyltransferase (EC 2.4.1.265), encoded by EGW00447.1. PMID 12480927, 3536907. Rhea 31310; KEGG R06263.
- 2-2-N-linked-Glycan + GDP-beta-L-fucose → GDP + N4-N-ACETYL-BETA-D-GLUCOSAMINYL-F6 + H+ in the system. glycoprotein 6-alpha-L-fucosyltransferase (EC 2.4.1.68), encoded by EGW02214.1. Rhea 12985; KEGG R05988.
- CPD-5161 + GDP-alpha-D-mannose → CPD-5162 + GDP + H+ in the system. GDP-Man:Man2GlcNAc2-PP-dolichol alpha-1,6-mannosyltransferase (EC 2.4.1.257), encoded by EGW07943.1. Rhea 29522; KEGG R06238.